model_modified (SysBioChalmers/EnzymeConstrained_humanModels): Glycine, serine and threonine metabolism
Organism: Homo sapiens
57 reactions and 47 genes.

reaction | equation | compartment | EC | gene rule | PMID
HMR_0457 | ATP + glycerate → 3-phospho-D-glycerate + ADP + H+ | cytosol | 2.7.1.31 | GLYCTK | 16753811, 216417, 2537226, 6252205
HMR_3839 | 3-phospho-D-glycerate + NAD+ ⇌ 3-phosphonooxypyruvate + H+ + NADH | cytosol | 1.1.1.95 | PHGDH or UBAC2 | 14645240
HMR_3841 | 3-phosphonooxypyruvate + glutamate ⇌ 3-phosphoserine + AKG | cytosol | 2.6.1.52 | PSAT1 | 12633500, 6089514
HMR_3843 | 3-phosphoserine + H2O → Pi + serine | cytosol | 3.1.3.3 | VPS29 or PSPH | 4307821
HMR_3845 | serine + THF ⇌ 5,10-methylene-THF + glycine + H2O | cytosol | 2.1.2.1 | SHMT1 | 10762066, 6821365, 8505317
HMR_3901 | glycine + SAM → H+ + SAH + sarcosine | cytosol | 2.1.1.20 | GNMT | 9597750
N, N-Dimethylglycine:Electron-Transfer Flavoprotein Oxidoreductase (Demethylating) | formaldehyde + H+ + NADPH + sarcosine ⇌ dimethylglycine + H2O + NADP+ | cytosol | 1.5.8.4 | PDPR or DMGDH | -
HMR_4582 | arginine + glycine ⇌ guanidinoacetate + ornithine | cytosol | 2.1.4.1 | GATM | 15465786, 9148748
Formation of Hexanoyl-Glycine | glycine + hexanoyl-CoA → CoA + H+ + Hexanoyl-Glycine | cytosol | 2.3.1.13 | GLYAT | 500826, 8283379, 22133302, 8725270
Formation of Suberyl-Glycine | glycine + Suberyl Coenzyme A → CoA + H+ + Suberyl-Glycine | cytosol | 2.3.1.13 | GLYAT | 2775902, 947635
HMR_3883 | serine → H+ + NH3 + pyruvate | cytosol | 4.3.1.17, 4.3.1.19 | SDS or SDSL or SRR | 4433562
HMR_4198 | pyruvate + serine → alanine + hydroxypyruvate | cytosol | 2.6.1.51 | AGXT | 10347152, 6469715
HMR_4199 | H2O + N-acetyl-L-alanine ⇌ acetate + alanine | cytosol | 3.5.1.14 | ABHD14A-ACY1 or ACY1 | 9518469
HMR_4200 | serine → dehydroalanine + H2O | cytosol | 4.3.1.17, 4.3.1.19 | SDS or SDSL or SRR | 4433562
HMR_3974 | dehydroalanine + H2O → H+ + NH3 + pyruvate | cytosol | 4.3.1.17, 4.3.1.19 | SDS or SDSL or SRR | 15618015, 4156834
HMR_0460 | ATP + glycerate → 3-phospho-D-glycerate + ADP + H+ | mitochondria | 2.7.1.31 | GLYCTK | 16753811, 216417, 2537226, 6252205
HMR_3750 | CoA + H+ + isobutyrylglycine ⇌ glycine + isobutyryl-CoA | mitochondria | 2.3.1.13 | GLYAT or GLYATL2 or GLYATL1 | 3707752
HMR_3771 | CoA + H+ + isovalerylglycine ⇌ glycine + isovaleryl-CoA | mitochondria | 2.3.1.13 | GLYAT or GLYATL2 or GLYATL1 | 3707752
HMR_3772 | 3-methylcrotonoylglycine + CoA + H+ ⇌ 3-methylcrotonyl-CoA + glycine | mitochondria | 2.3.1.13 | GLYAT or GLYATL2 or GLYATL1 | 657530, 11406611
HMR_3770 | 3-methylcrotonyl-CoA + FADH2 ⇌ FAD + isovaleryl-CoA | mitochondria | 1.3.8.5 | ACADSB | -
HMR_3782 | 2-methylbutyryl-CoA + glycine ⇌ 2-methylbutyrylglycine + CoA + H+ | mitochondria | 2.3.1.13 | GLYAT or GLYATL2 or GLYATL1 | 3707752
HMR_3847 | CoA + L-2-amino-3-oxobutanoic acid ⇌ acetyl-CoA + glycine | mitochondria | 2.3.1.29 | GCAT | -
HMR_3939 | 2-amino-3-oxoadipate + CoA ⇌ glycine + succinyl-CoA | mitochondria | 2.3.1.37 | ALAS1 or ALAS2 or CPNE7 | 7592562
HMR_4742 | glycine + H+ + succinyl-CoA → 5-aminolevulinate + CO2 + CoA | mitochondria | 2.3.1.37 | ALAS1 or ALAS2 or CPNE7 | 7592562
HMR_4792 | 5,10-methylene-THF + glycine + H2O ⇌ serine + THF | mitochondria | 2.1.2.1 | SHMT2 | 10762066, 6821365, 8505317
HMR_8434 | S-aminomethyldihydrolipoamide + THF → 5,10-methylene-THF + dihydrolipoamide + H+ + NH3 | mitochondria | 1.8.1.4, 2.1.2.10 | DLD or GCSH or AMT or GLDC | -
HMR_6409 | H+ + lipoamide + NADH ⇌ dihydrolipoamide + NAD+ | mitochondria | 1.8.1.4, 2.1.2.10 | DLD or GCSH or AMT or GLDC | 2643922
HMR_8436 | S-aminomethyldihydrolipoylprotein + THF → 5,10-methylene-THF + dihydrolipoylprotein + H+ + NH3 | mitochondria | 1.8.1.4, 2.1.2.10 | DLD or GCSH or AMT or GLDC | -
HMR_8437 | H+ + lipoylprotein + NADH ⇌ dihydrolipoylprotein + NAD+ | mitochondria | 1.8.1.4, 2.1.2.10 | DLD or GCSH or AMT or GLDC | -
HMR_8433 | glycine + H+ + lipoamide → CO2 + S-aminomethyldihydrolipoamide | mitochondria | 1.8.1.4, 2.1.2.10 | DLD or GCSH or AMT or GLDC | -
HMR_8435 | glycine + H+ + lipoylprotein → CO2 + S-aminomethyldihydrolipoylprotein | mitochondria | 1.4.4.2 | DLD or GCSH or AMT or GLDC | -
Formation of Propionyl-Glycine | glycine + propanoyl-CoA ⇌ CoA + H+ + Propionyl-Glycine | mitochondria | 2.3.1.13 | GLYAT | -
Formation of Tiglylglycine | glycine + tiglyl-CoA ⇌ CoA + H+ + Tiglyl Glycine | mitochondria | 2.3.1.13 | GLYAT | -
HMR_3752 | FADH2 + methacrylyl-CoA ⇌ FAD + isobutyryl-CoA | mitochondria | 1.3.8.5 | ACADSB | -
HMR_3784 | 2-methylbutyryl-CoA + FAD ⇌ FADH2 + tiglyl-CoA | mitochondria | 1.3.8.5 | ACADSB | -
HMR_3849 | H2O + O2 + sarcosine → formaldehyde + glycine + H2O2 | peroxisome | 1.5.3.1, 1.5.99.1 | SARDH or PIPOX | -
HMR_3852 | aminoacetone + H2O + O2 → H+ + H2O2 + methylglyoxal + NH3 | cytosol | 1.4.3.21 | AOC3 | -
HMR_3856 | H+ + methylglyoxal + NADH → D-lactaldehyde + NAD+ | cytosol | 1.1.1.79, 1.1.1.81 | GRHPR | -
HMR_3860 | H+ + L-2-amino-3-oxobutanoic acid → aminoacetone + CO2 | mitochondria | - | - | -
HMR_4584 | ATP + creatine ⇌ ADP + creatine-phosphate + H+ | cytosol | 2.7.3.2 | CKM or CKMT2 or CKB or CKMT1A or CKMT1B | -
HMR_4696 | choline + NAD+ → betaine + H+ + NADH | cytosol | 1.1.99.1 | CHDH | -
HMR_4697 | betaine + H2O + NAD+ → betaine + 2 H+ + NADH | cytosol | 1.2.1.8 | ALDH7A1 | 10505788, 7646513
HMR_4699 | betaine + homocysteine → dimethylglycine + methionine | cytosol | 2.1.1.5 | BHMT2 or BHMT | -
HMR_4698 | betaine + H2O + NADP+ → betaine + 2 H+ + NADPH | cytosol | 1.2.1.8 | ALDH7A1 | 10505788, 7646513
HMR_4788 | alanine + glyoxalate → glycine + pyruvate | mitochondria | 2.6.1.44 | AGXT | -
HMR_8439 | dimethylglycine + FAD + H2O → FADH2 + formaldehyde + sarcosine | mitochondria | 1.5.8.4 | DMGDH | -
HMR_8441 | choline + FAD → betaine + FADH2 | mitochondria | 1.1.99.1 | CHDH | -
HMR_8440 | betaine + H2O + NAD+ → betaine + 2 H+ + NADH | mitochondria | 1.2.1.8 | ALDH7A1 | -
HMR_9718 | ATP + homoserine → ADP + H+ + O-phospho-L-homoserine | cytosol | 2.7.1.39 | - | -
HMR_9486 | H2O + O-phospho-L-homoserine → Pi + threonine | cytosol | 4.2.3.1 | THNSL1 | -
HMR_4348 | threonine → 2-oxobutyrate + H+ + NH3 | cytosol | 4.3.1.19 | SDS or SDSL | -
HMR_4467 | pyruvate + serine → alanine + hydroxypyruvate | peroxisome | 2.6.1.51 | AGXT | -
HMR_4791 | alanine + glyoxalate → glycine + pyruvate | peroxisome | 2.6.1.44 | AGXT | -
HMR_5392 | 5 ATP + 5 glutamate + THF → 5 ADP + 5 Pi + THF-hexaglutamate | cytosol | 6.3.2.17 | FPGS | 16859665, 2645826, 2695555, 7027025, 7142207
HMR_5393 | 5 H2O + THF-hexaglutamate → 5 glutamate + THF | cytosol | 3.4.19.9 | GGH | 12909365, 16859665
HMR_7702 | glyoxalate + H+ + NADPH ⇌ glycolate + NADP+ | cytosol | 1.1.1.79, 1.1.1.81 | GRHPR | -
HMR_7703 | glycolate + O2 → glyoxalate + H2O2 | cytosol | 1.1.3.15 | HAO2 | -

Genes: GLYCTK, GLYAT, GLYATL2, GLYATL1, ACADSB, PHGDH, UBAC2, PSAT1, VPS29, PSPH, SHMT1, GCAT, SARDH, PIPOX, AOC3, GRHPR, SDS, SDSL, SRR, GNMT, ALAS1, ALAS2, CPNE7, AGXT, ABHD14A-ACY1, ACY1, GATM, CKM, CKMT2, CKB, CKMT1A, CKMT1B, CHDH, ALDH7A1, BHMT2, BHMT, PDPR, DMGDH, SHMT2, FPGS, GGH, DLD, GCSH, AMT, GLDC, HAO2, THNSL1